GCA_001314995.1 (dienerlab/2026_strain_course): palmitoleate biosynthesis II (plants and bacteria)
Organism: an organism or community that the file does not name
6 reactions and 2 genes.

reaction | equation | compartment | EC | gene rule | PMID
rxn06556_c0: Dodecanoyl-[acyl-carrier-protein] hydrolase | H2O + Dodecanoyl-ACP -> H+ + ACP + ddca | cytosol | 3.1.2.21 | CP012938_1_2614 or CP012938_1_521 | -
rxn08433_c0: fatty-acyl-ACP hydrolase | H2O + Decanoyl-ACP -> H+ + ACP + Decanoate | cytosol | 3.1.2.14 | - | -
rxn08434_c0: fatty-acyl-ACP hydrolase | H2O + Myristoyl-ACP -> H+ + ACP + Myristic acid | cytosol | 3.1.2.14 | - | -
rxn08438_c0: fatty-acyl-ACP hydrolase | H2O + Octanoyl-ACP -> H+ + ACP + octanoate | cytosol | 3.1.2.14 | - | -
rxn09456_c0: fatty-acyl-ACP hydrolase | H2O + Octadecanoyl-ACP -> H+ + ACP + ocdca | cytosol | 3.1.2.14 | - | -
rxn34724_c0: RXN-9548 | H2O + Stearoyl-[acyl-carrier protein] -> H+ + ACP + ocdca | cytosol | 3.1.2.14 | - | -